One subsystem of SRR9275368.asm1 (Gibbons-Lab/2021_microbiome_course_data), a genome-scale metabolic model of an organism or community that the file does not name: 5 reactions and 3 genes.
The model file names no subsystems; reactions are grouped by the subsystem or pathway that their identifiers have in BiGG, VMH, KEGG or MetaCyc, so a group may be only a fragment of its pathway.

1. Methylcrotonoyl-CoA carboxylase, EC 6.4.1.4
   3-Methylbut-2-enoyl-CoA + ATP + Bicarbonate => 3-Methylglutaconyl-CoA + ADP + H+ + Phosphate  (cytosol)
   Genes: k141_1_88 and k141_211_2
   KEGG R04138; MetaNetX MNXR101411

2. Methylglutaconyl-CoA hydratase, EC 4.2.1.18
   3-Methylglutaconyl-CoA + H2O <=> Hydroxymethylglutaryl CoA  (cytosol)
   MetaNetX MNXR101513

3. 2-oxoisovalerate dehydrogenase (acylating; 4-methyl-2-oxopentaoate), EC 1.2.1.25
   4-Methyl-2-oxopentanoate + CoA + NAD+ <=> CO2 + Isovaleryl-CoA + NADH  (cytosol)
   Genes: k141_300_221
   Rhea 25177, 25178; KEGG R01651; MetaNetX MNXR102172

4. 2-oxoisovalerate dehydrogenase (acylating; 3-methyl-2-oxobutanoate), EC 1.2.1.25
   3-Methyl-2-oxobutanoate + CoA + NAD+ => CO2 + Isobutyryl-CoA + NADH  (cytosol)
   Genes: k141_300_221
   Rhea 13997, 13998; KEGG R01210; MetaNetX MNXR102173

5. 2-oxoisovalerate dehydrogenase (acylating; 3-methyl-2-oxopentanoate), EC 1.2.1.25
   (S)-3-Methyl-2-oxopentanoate + CoA + NAD+ => 2-Methylbutanoyl-CoA + CO2 + NADH  (cytosol)
   Genes: k141_300_221
   Rhea 30907, 30908; MetaNetX MNXR102174

Genes: k141_1_88, k141_211_2, k141_300_221

Subsystem: Valine, leucine and isoleucine degradation